Phenylalanine, tyrosine and tryptophan biosynthesis in Acinetobacter baumannii strain 470.3774
Subsystem of iCN718 strain model 470.3774, a genome-scale metabolic model of Acinetobacter baumannii strain 470.3774. It holds 25 reactions and 27 genes.

reaction | equation | compartment | EC | gene rule | PMID
3-deoxy-D-arabino-heptulosonate 7-phosphate synthetase | D-Erythrose 4-phosphate + H2O + Phosphoenolpyruvate -> 2-Dehydro-3-deoxy-D-arabino-heptonate 7-phosphate + Phosphate | cytosol | 2.5.1.54 | ABAYE1658 or ABAYE1989 | -
3-dehydroquinate synthase | 2-Dehydro-3-deoxy-D-arabino-heptonate 7-phosphate -> 3-Dehydroquinate + Phosphate | cytosol | 4.2.3.4 | ABAYE0296 | -
3-dehydroquinate dehydratase, irreversible | 3-Dehydroquinate <-> 3-Dehydroshikimate + H2O | cytosol | 4.2.1.10 | ABAYE1539 or ABAYE1682 | -
Shikimate dehydrogenase | 3-Dehydroshikimate + H+ + NADPH -> NADP+ + Shikimate | cytosol | 1.1.1.25, 1.1.1.282 | ABAYE0377 | -
Shikimate kinase | ATP C10H12N5O13P3 + Shikimate -> ADP C10H12N5O10P2 + H+ + Shikimate 5-phosphate | cytosol | 2.7.1.71 | ABAYE0295 | -
3-phosphoshikimate 1-carboxyvinyltransferase | Phosphoenolpyruvate + Shikimate 5-phosphate -> 5-O-(1-Carboxyvinyl)-3-phosphoshikimate + Phosphate | cytosol | 2.5.1.19 | ABAYE1207 | -
Chorismate synthase | 5-O-(1-Carboxyvinyl)-3-phosphoshikimate -> Chorismate + Phosphate | cytosol | 4.2.3.5 | ABAYE1953 | -
Anthranilate synthase | Chorismate + L-Glutamine -> Anthranilate + L-Glutamate + H+ + Pyruvate | cytosol | 4.1.3.27 | ABAYE1123 or ABAYE3497 | -
Anthranilate phosphoribosyltransferase | Anthranilate + 5-Phospho-alpha-D-ribose 1-diphosphate -> Diphosphate + N-(5-Phospho-D-ribosyl)anthranilate | cytosol | 2.4.2.18 | ABAYE1119 | -
Phosphoribosylanthranilate isomerase (irreversible) | N-(5-Phospho-D-ribosyl)anthranilate -> 1-(2-Carboxyphenylamino)-1-deoxy-D-ribulose 5-phosphate | cytosol | 5.3.1.24 | ABAYE0607 | -
Indole-3-glycerol-phosphate synthase | 1-(2-Carboxyphenylamino)-1-deoxy-D-ribulose 5-phosphate + H+ -> C'-(3-Indolyl)-glycerol 3-phosphate + CO2 + H2O | cytosol | 4.1.1.48 | ABAYE1118 | -
Tryptophan synthase (indoleglycerol phosphate) | C'-(3-Indolyl)-glycerol 3-phosphate + L-Serine -> Glyceraldehyde 3-phosphate + H2O + L-Tryptophan | cytosol | 4.2.1.20 | ABAYE0608 or ABAYE0613 or ABAYE1955 | -
Tryptophan synthase (indoleglycerol phosphate) | C'-(3-Indolyl)-glycerol 3-phosphate <-> Glyceraldehyde 3-phosphate + Indole | cytosol | 4.1.2.8, 4.2.1.20 | ABAYE0613 | -
Tryptophan synthase (indole) | Indole + L-Serine -> H2O + L-Tryptophan | cytosol | 4.2.1.122, 4.2.1.20 | ABAYE0608 or ABAYE1955 | -
Tyrosine transaminase  irreversible | 3-(4-Hydroxyphenyl)pyruvate + L-Glutamate -> 2-Oxoglutarate + L-Tyrosine | cytosol | 2.6.1.1, 2.6.1.5, 2.6.1.57 | ABAYE0951 or ABAYE3130 or ABAYE3795 | -
Tyrosyl-tRNA synthetase | ATP C10H12N5O13P3 + TRNA(Tyr) + L-Tyrosine -> AMP C10H12N5O7P + Diphosphate + L-Tyrosyl-tRNA(Tyr) | cytosol | 6.1.1.1 | ABAYE0014 | -
Anthranilate synthase 2 | Chorismate + Ammonium -> Anthranilate + H2O + H+ + Pyruvate | cytosol | 4.1.3.27 | ABAYE1123 or ABAYE3497 | -
Chorismate mutase | Chorismate <-> Prephenate | cytosol | 5.4.99.5 | ABAYE1206 or ABAYE1477 | -
Prephenate dehydratase | H+ + Prephenate -> CO2 + H2O + Phenylpyruvate | cytosol | 4.2.1.51, 4.2.1.91 | ABAYE1206 | -
Prephenate dehydrogenase | NAD+ + Prephenate -> 3-(4-Hydroxyphenyl)pyruvate + CO2 + NADH | cytosol | 1.3.1.12 | ABAYE1207 | -
QSDH | Pyrroloquinoline-quinone + Shikimate <-> 3-Dehydroshikimate + 2 H+ + Reduced pyrroloquinoline-quinone | cytosol | - | ABAYE1685 | -
Q3DHS | 3-Dehydroshikimate <-> 3,4-Dihydroxybenzoate | cytosol | - | ABAYE1683 | -
Quinate dehydrogenase  pyrroloquinoline quinone | Pyrroloquinoline-quinone + Quinate <-> 3-Dehydroquinate + Reduced pyrroloquinoline-quinone | cytosol | 1.1.5.8, 1.1.99.25 | ABAYE1685 | -
L-Arogenate hydro-lyase | L-Arogenate -> CO2 + H2O + L-Phenylalanine | cytosol | 4.2.1.51, 4.2.1.91 | ABAYE1206 | -
Phenylalanyl-tRNA synthetase | ATP C10H12N5O13P3 + L-Phenylalanine + TRNA(Phe) -> AMP C10H12N5O7P + L-Phenylalanyl-tRNA(Phe) + Diphosphate | cytosol | 6.1.1.20 | ABAYE3159 and ABAYE3160 | -

Genes: ABAYE1658, ABAYE1989, ABAYE0296, ABAYE1539, ABAYE1682, ABAYE0377, ABAYE0295, ABAYE1207, ABAYE1953, ABAYE1123, ABAYE3497, ABAYE1119, ABAYE0607, ABAYE1118, ABAYE0608, ABAYE0613, ABAYE1955, ABAYE1206, ABAYE1477, ABAYE3159, ABAYE3160, ABAYE0014, ABAYE1685, ABAYE0951, ABAYE3130, ABAYE3795, ABAYE1683